Exchange and demand reactions in Selenomonas ruminantium subsp lactilytica TAM6421
Subsystem of EMBL GEMs Selenomonas ruminantium subsp lactilytica TAM6421, a genome-scale metabolic model of Selenomonas ruminantium subsp lactilytica TAM6421. It holds 168 reactions.

Boundary reactions, extracellular space, both ways: D-Glucose; H2O; 2-Dehydro-D-gluconate; H+; 2 Hydroxymethyl phenol; 2-Phosphoglycolate; L-Leucine; 3'-AMP; 3'-cmp; 3'-GMP; 3'-UMP; L-Alanine; Chloride; 5-Dehydro-D-gluconate; Dextrin; L-Arabinose; Acetaldehyde; N-Acetyl-D-glucosamine; Acetate; Phosphate; Ammonium; Adenine; 2-Oxoglutarate; L-Malate; D-Alanyl-D-alanine; L-Asparagine; D-Alanine; L-Glutamine; Glycine; L-Serine; L-Threonine; L-Arginine; Allantoin; Cys-Gly; Maltose; Maltotriose; D Arabinose; Fe3+; Arbutin; L-Lysine; L-Aspartate; L-Phenylalanine; Arsenite; Arsenate; Potassium; L-Proline; Cellobiose; Methanol; Alpha Methyl D glucoside; Beta Methylglucoside; Butyrate (n-C4:0); Benzoate; Calcium; 1,5-Diaminopentane; Citrate; Magnesium; Mn2+; Co2+; Zinc; Succinate; Formate; Oxalate; CO2; Cu2+; O2; L-Glutamate; Cytidine; Decanoate (n-C10:0); D-Lactate; Deoxyribose; D-Serine; Phosphoethanolamine KDO(2)-lipid (A); D-Galacturonate; Hexadecanoate (n-C16:0); Ethanolamine; Ethanol; H2; Fe2+; Enterochelin; Fe-enterobactin; D-Fructose; Fumarate; D-Glucose 1-phosphate; Sn-Glycero-3-phosphoethanolamine; Alpha-D-Galactose 1-phosphate; D-Galactose; D-Glucosamine; Reduced glutathione; D-Gluconate; D Gluconate; D-Glucuronate; D-Glyceraldehyde; Glycerol; 4-Amino-4-deoxy-L-arabinose modified core oligosaccharide lipid A (G. metallireducens, variant 1); 4-Amino-4-deoxy-L-arabinose modified core oligosaccharide lipid A (G. metallireducens, variant 2); Oxidized glutathione; Hydrogen peroxide; Guanine; Hydrogen sulfide; Protoheme; L-Histidine; 4-Hydroxyphenylacetate; Hydroquinone; Hypoxanthine; L-Idonate; L-Isoleucine; KDO(2)-lipid IV(A); Lactose; L-alanine-D-glutamate; L-alanine-L-glutamate; L-Lactate; Laminaribiose; Laminarin (n=30 repeat units, beta -1,3 glc); D-Malate; D-Mannose; Two linked disacharide pentapeptide murein units (uncrosslinked, middle of chain); Two disacharide linked murein units, pentapeptide crosslinked tetrapeptide (A2pm->D-ala) (middle of chain); Three disacharide linked murein units (pentapeptide crosslinked tetrapeptide (A2pm->D-ala) tetrapeptide corsslinked tetrapeptide (A2pm->D-ala)) (middle of chain); Two disacharide linked murein units, tetrapeptide corsslinked tetrapeptide (A2pm->D-ala) (middle of chain); Three disacharide linked murein units (tetrapeptide crosslinked tetrapeptide (A2pm->D-ala) & tetrapeptide corsslinked tetrapeptide (A2pm->D-ala)) (middle of chain); Two linked disacharide pentapeptide and tetrapeptide murein units (uncrosslinked, middle of chain); Two linked disacharide tetrapeptide murein units (uncrosslinked, middle of chain); Two linked disacharide tetrapeptide and tripeptide murein units (uncrosslinked, middle of chain); Two linked disacharide pentapeptide and tripeptide murein units (uncrosslinked, middle of chain); Melibiose; L-Methionine; D-Mannitol; Molybdate; Undecaprenyl diphosphate; Methanesulfonate; Nitrite; Nitrate; Nitric oxide; Uridine; Undecaprenyl diphosphate galactose-rhamnose-mannose-abequose-acetyl; Octanoate (n-C8:0); Phenylacetic acid; (R)-Pantothenate; Propionate (n-C3:0); Putrescine; Pyruvate; Sulfate; L-Tryptophan; L-Tyrosine; L-Valine; Raffinose; Spermidine; Urea; D-Ribose; Salicin.

Boundary reactions, extracellular space, both ways: D-Sorbitol; Sulfite; Sulfur; Sucrose; L-tartrate; Thiamin; Thymidine; Toluene; Trehalose; Thiosulfate; Undecaprenyl phosphate; Uracil; Xanthine; D-Xylose.

Boundary reactions, cytosol, leaves the system: 4-Hydroxy-benzyl alcohol; 5'-deoxyribose; Bis-molybdopterin guanine dinucleotide; Siroheme.